Purine catabolism in Acinetobacter baumannii Naval 57
Subsystem of AGORA2 Acinetobacter baumannii Naval 57, a genome-scale metabolic model of Acinetobacter baumannii Naval 57, version 2.01. It holds 13 reactions and 13 genes.

reaction | equation | compartment | EC | gene rule | PMID
5AIZCDC: 5aizc decarboxylase | 5-amino-1-(5-phospho-D-ribosyl)imidazole-4-carboxylate + proton → 5-amino-1-(5-phospho-D-ribosyl)imidazole + Carbon dioxide | cytosol | 4.1.1.21 | (ACINNAV57_RS18975 and ACINNAV57_RS18980) or ACINNAV57_RS18975 or ACINNAV57_RS18980 | -
ADA: Adenosine Deaminase | Adenosine + Water + proton → Inosine + Ammonium | cytosol | 3.5.4.4 | ACINNAV57_RS19205 or ACINNAV57_RS10085 | -
PUNP5: Purine-Nucleoside Phosphorylase (Inosine) | Inosine + hydrogenphosphate ⇌ Hypoxanthine + alpha-D-Ribose 1-phosphate | cytosol | 2.4.2.1, 2.4.2.15 | ACINNAV57_RS11100 | -
PUNP6: Purine-Nucleoside Phosphorylase (Deoxyinosine) | Deoxyinosine + hydrogenphosphate ⇌ 2-Deoxy-D-ribose 1-phosphate + Hypoxanthine | cytosol | 2.4.2.1, 2.4.2.4 | ACINNAV57_RS11100 | -
PUNP2: Purine-Nucleoside Phosphorylase (Deoxyadenosine) | 2-deoxyadenosine + hydrogenphosphate ⇌ 2-Deoxy-D-ribose 1-phosphate + Adenine | cytosol | 2.4.2.1 | ACINNAV57_RS11100 | -
PUNP4: Purine-Nucleoside Phosphorylase (Deoxyguanosine) | Deoxyguanosine + hydrogenphosphate ⇌ 2-Deoxy-D-ribose 1-phosphate + Guanine | cytosol | 2.4.2.1, 2.4.2.4 | ACINNAV57_RS11100 | -
GUAD: Guanine Deaminase | Guanine + Water + proton → Ammonium + Xanthine | cytosol | 3.5.4.3 | ACINNAV57_RS19025 | -
XPPT: xanthine phosphoribosyltransferase | 5-Phospho-alpha-D-ribose 1-diphosphate + Xanthine → Diphosphate + Xanthosine 5-phosphate | cytosol | 2.4.2.22, 2.4.2.8 | ACINNAV57_RS19035 or ACINNAV57_RS06170 | -
r0502: Xanthine:NAD+ Oxidoreductase | Water + Nicotinamide adenine dinucleotide + Xanthine → proton + Nicotinamide adenine dinucleotide - reduced + Urate | cytosol | 1.17.1.4 | ACINNAV57_RS13290 and ACINNAV57_RS13290 and ACINNAV57_RS13285 | -
PUNP3: Purine-Nucleoside Phosphorylase (Guanosine) | Guanosine + hydrogenphosphate ⇌ Guanine + alpha-D-Ribose 1-phosphate | cytosol | 2.4.2.1, 2.4.2.15 | ACINNAV57_RS11100 | -
ALLTAH: Allantoate amidinohydrolase | allantoate + Water ⇌ (-)-Ureidoglycolate + Urea | cytosol | 3.5.3.4 | ACINNAV57_RS23140 | -
ALLTNR: (S)(+)-Allantoin racemase | Allantoin ⇌ (R)-Allantoin | cytosol | - | ACINNAV57_RS08095 | -
NTD11: 5-Nucleotidase (IMP) | Water + IMP → Inosine + hydrogenphosphate | cytosol | 3.1.3.5, 3.1.3.99 | ACINNAV57_RS17440 | -

Genes: ACINNAV57_RS18975, ACINNAV57_RS18980, ACINNAV57_RS19205, ACINNAV57_RS10085, ACINNAV57_RS23140, ACINNAV57_RS08095, ACINNAV57_RS19025, ACINNAV57_RS17440, ACINNAV57_RS11100, ACINNAV57_RS19035, ACINNAV57_RS06170, ACINNAV57_RS13290, ACINNAV57_RS13285